Cardiolipin Biosynthesis CL(14:1(9Z)/14:1(9Z)/20:0/20:4(5Z,8Z,11Z,14Z)) (SMP0097080, PW098103)

Organism: Drosophila melanogaster
Category: Metabolite Pathway / Metabolic

Summary
Cardiolipin (CL) is an important component of the inner mitochondrial membrane where it constitutes about 20% of the total lipid composition. It is essential for the optimal function of numerous enzymes that are involved in mitochondrial energy metabolism (Wikipedia). Cardiolipin biosynthesis occurs mainly in the mitochondria, but there also exists an alternative synthesis route for CDP-diacylglycerol that takes place in the endoplasmic reticulum. This second route may supplement this pathway. All membrane-localized enzymes are coloured dark green in the image. First, dihydroxyacetone phosphate (or glycerone phosphate) from glycolysis is used by the cytosolic enzyme glycerol-3-phosphate dehydrogenase [NAD(+)] to synthesize sn-glycerol 3-phosphate. Second, the mitochondrial outer membrane enzyme glycerol-3-phosphate acyltransferase esterifies an acyl-group to the sn-1 position of sn-glycerol 3-phosphate to form 1-acyl-sn-glycerol 3-phosphate (lysophosphatidic acid or LPA). Third, the enzyme 1-acyl-sn-glycerol-3-phosphate acyltransferase converts LPA into phosphatidic acid (PA or 1,2-diacyl-sn-glycerol 3-phosphate) by esterifying an acyl-group to the sn-2 position of the glycerol backbone. PA is then transferred to the inner mitochondrial membrane to continue cardiolipin synthesis. Fourth, magnesium-dependent phosphatidate cytidylyltransferase catalyzes the conversion of PA into CDP-diacylglycerol. Fifth, CDP-diacylglycerol--glycerol-3-phosphate 3-phosphatidyltransferase synthesizes phosphatidylglycerophosphate (PGP). Sixth, phosphatidylglycerophosphatase and protein-tyrosine phosphatase dephosphorylates PGP to form phosphatidylglycerol (PG). Last, cardiolipin synthase catalyzes the synthesis of cardiolipin by transferring a phosphatidyl group from a second CDP-diacylglycerol to PG. It requires a divalent metal cation cofactor.

Steps
1. NADH + Dihydroxyacetone phosphate + Hydrogen Ion => NAD + Glycerol 3-phosphate; catalysed by Glycerol-3-phosphate dehydrogenase [NAD(+)], cytoplasmic (Gpdh)
2. Myristoleoyl-CoA + Glycerol 3-phosphate => Coenzyme A + LPA(14:1(9Z)/0:0); catalysed by BcDNA.GH07066 (mino)
3. Myristoleoyl-CoA + LPA(14:1(9Z)/0:0) => Coenzyme A + PA(14:1(9Z)/14:1(9Z)); catalysed by 1-acyl-sn-glycerol-3-phosphate acyltransferase (Agpat1)
4. Transport: PA(14:1(9Z)/14:1(9Z)) [Mitochondrial Outer Membrane] => PA(14:1(9Z)/14:1(9Z)) [Mitochondrial Inner Membrane]
5. Cytidine triphosphate + PA(14:1(9Z)/14:1(9Z)) => CDP-DG(14:1(9Z)/14:1(9Z)) + Pyrophosphate; catalysed by Phosphatidate cytidylyltransferase (CdsA-RA); EC 2.7.7.41
6. CDP-DG(14:1(9Z)/14:1(9Z)) + Glycerol 3-phosphate => Cytidine monophosphate + PGP(14:1(9Z)/14:1(9Z)); catalysed by CDP-diacylglycerol--glycerol-3-phosphate 3-phosphatidyltransferase (PL D); EC 2.7.8.5
7. Water + PGP(14:1(9Z)/14:1(9Z)) => PG(14:1(9Z)/14:1(9Z)) + Phosphate; catalysed by Phosphatidylglycerophosphatase and protein-tyrosine phosphatase 1 (PTPMT1)
8. PG(14:1(9Z)/14:1(9Z)) + CDP-DG(20:0/20:4(5Z,8Z,11Z,14Z)) => Cytidine monophosphate + CL(14:1(9Z)/14:1(9Z)/20:0/20:4(5Z,8Z,11Z,14Z)); catalysed by Probable cardiolipin synthase (CMP-forming) (CLS)

Linked pathways
Glycolysis via Dihydroxyacetone phosphate

Proteins
Phosphatidate cytidylyltransferase (CdsA-RA, B6IDT4); BcDNA.GH07066 (mino, Q9Y137); 1-acyl-sn-glycerol-3-phosphate acyltransferase (Agpat1, Q9VYJ4); Glycerol-3-phosphate dehydrogenase [NAD(+)], cytoplasmic (Gpdh, Q9VML0); CDP-diacylglycerol--glycerol-3-phosphate 3-phosphatidyltransferase (PL D, Q9VE36); Phosphatidylglycerophosphatase and protein-tyrosine phosphatase 1 (PTPMT1, Q9VCI6); Probable cardiolipin synthase (CMP-forming) (CLS, Q9VBN4)

Metabolites
CDP-DG(14:1(9Z)/14:1(9Z)); CDP-DG(20:0/20:4(5Z,8Z,11Z,14Z)); CL(14:1(9Z)/14:1(9Z)/20:0/20:4(5Z,8Z,11Z,14Z)); Coenzyme A; Cytidine monophosphate; Cytidine triphosphate; Dihydroxyacetone phosphate; Glycerol 3-phosphate; Hydrogen Ion; LPA(14:1(9Z)/0:0); Myristoleoyl-CoA; NAD; NADH; PA(14:1(9Z)/14:1(9Z)); PG(14:1(9Z)/14:1(9Z)); PGP(14:1(9Z)/14:1(9Z)); Phosphate; Pyrophosphate; Water

References
PMID 21676256, PMID 22409430, PMID 21985965, PMID 10731132, PMID 12537568, PMID 12537572